Glutathione metabolism in Bacteriovorax marinus (strain ATCC BAA-682 / DSM 15412 / SJ)
Subsystem of Path2Models BMID000000140756, a genome-scale metabolic model of Bacteriovorax marinus (strain ATCC BAA-682 / DSM 15412 / SJ). It holds 21 reactions and 23 genes.
The model assigns no subsystems; reactions are grouped by the KEGG pathway of their KEGG reaction, so a group may be only a fragment of its pathway. Arrows are two-way because the pipeline did not curate directions.

1. S-adenosylmethioninamine:spermidine 3-aminopropyltransferase (MNXR4895_i), EC 2.5.1.16, 2.5.1.22
   H(+) + 5'-S-methyl-5'-thioadenosine + spermine(4+) <=> spermidine(3+) + S-adenosylmethioninaminium  (intracellular)
   Genes: BMS_2131
   KEGG R02869

2. S-adenosylmethioninamine:putrescine 3-aminopropyltransferase (MNXR4892_i), EC 2.5.1.16
   H(+) + spermidine(3+) + 5'-S-methyl-5'-thioadenosine <=> putrescine + S-adenosylmethioninaminium  (intracellular)
   Genes: BMS_2131 or MetaCyc_GJBX_823_MONOMER or MetaCyc_GJBX_2018_MONOMER
   KEGG R01920

3. S-adenosylmethioninamine:cadaverine 3-aminopropyltransferase (MNXR60752_i), EC 2.5.1.16
   H(+) + 5'-S-methyl-5'-thioadenosine + aminopropylcadaverine <=> S-adenosylmethioninaminium + cadaverine  (intracellular)
   Genes: BMS_2131
   KEGG R08359

4. (5-Glutamyl)-peptide:amino-acid 5-glutamyltransferase (MNXR48635_i), EC 2.3.2.2
   H2O + R-S-Glutathione <=> H(+) + R-S-Cysteinylglycine + L-glutamate  (intracellular)
   Genes: BMS_2383
   KEGG R03916

5. R04951 (MNXR15854_i), EC 3.4.11.1, 3.4.11.2, 3.4.11.23, 3.4.13.-
   H2O + R-S-Cysteinylglycine <=> S-alkyl-L-cysteine + glycine  (intracellular)
   Genes: BMS_1212 or BMS_0936 or BMS_2969
   KEGG R04951

6. gamma-L-glutamyl-L-cysteine:glycine ligase (ADP-forming) (MNXR2832_i), EC 6.3.2.3
   H(+) + glutathione + ADP + phosphate <=> glycine + ATP + L-gamma-glutamyl-L-cysteinate(1-)  (intracellular)
   Genes: BMS_2662 or MetaCyc_GJBX_2529_MONOMER
   KEGG R00497

7. L-glutamate:L-cysteine gamma-ligase (ADP-forming) (MNXR32879_i), EC 6.3.2.2
   H(+) + L-gamma-glutamyl-L-cysteinate(1-) + ADP + phosphate <=> ATP + L-cysteine zwitterion + L-glutamate  (intracellular)
   Genes: BMS_3010 or MetaCyc_GJBX_2861_MONOMER
   KEGG R00894

8. L-cysteinylglycine dipeptidase (MNXR718_i), EC 3.4.11.1, 3.4.11.2, 3.4.11.23, 3.4.13.-, 3.4.13.18, 3.4.13.3
   H2O + L-cysteinylglycine <=> glycine + L-cysteine zwitterion  (intracellular)
   Genes: BMS_1212 or BMS_0936 or BMS_2969 or MetaCyc_GJBX_898_MONOMER
   KEGG R00899

9. glutathione gamma-glutamylaminopeptidase (MNXR31648_i), EC 2.3.2.2, 3.4.11.4, 3.4.19.13
   H2O + glutathione <=> L-cysteinylglycine + L-glutamate  (intracellular)
   Genes: BMS_2383
   KEGG R00494

10. glutathione:L-amino-acid 5-glutamyltransferase (MNXR54737_i), EC 2.3.2.2
   H(+) + an L-amino acid + glutathione <=> 5-L-glutamyl amino acid + L-cysteinylglycine  (intracellular)
   Genes: BMS_2383 or MetaCyc_GJBX_2261_MONOMER
   KEGG R01262

11. (5-L-Glutamyl)-L-amino-acid 5-glutamyltransferase (cyclizing) (MNXR54280_i), EC 2.3.2.4
   H(+) + an L-amino acid + 5-oxo-L-prolinate <=> 5-L-glutamyl amino acid  (intracellular)
   KEGG R03749

12. 5-oxo-L-proline amidohydrolase (ATP-hydrolysing) (MNXR33124_i), EC 3.5.2.9
   2 H2O + ATP + 5-oxo-L-prolinate <=> H(+) + ADP + L-glutamate + phosphate  (intracellular)
   KEGG R00251

13. Isocitrate:NADP+ oxidoreductase (decarboxylating) (MNXR31729_i), EC 1.1.1.42
   CO(2) + 2-oxoglutarate + NADPH <=> NADP(+) + isocitrate(3-)  (intracellular)
   Genes: BMS_0921
   KEGG R00267

14. trypanathione:NADP+ oxidoreductase (MNXR15452_i), EC 1.8.1.12
   H(+) + trypanothione disulfide(1+) + NADPH <=> trypanothione(1+) + NADP(+)  (intracellular)
   Genes: BMS_1694 or BMS_1695
   KEGG R03821

15. 2'-deoxyribonucleoside-diphosphate:trypanothione-disulfide 2'-oxidoreductase (MNXR18054_i), EC 1.17.4.1
   H2O + 2'-deoxyribonucleoside diphosphate + trypanothione disulfide(1+) <=> trypanothione(1+) + ribonucleoside diphosphate  (intracellular)
   Genes: BMS_1694 or BMS_1695
   KEGG R08364

16. trypanothione:hydroperoxide oxidoreductase (MNXR60754_i), EC 1.11.1.15
   H2O + trypanothione disulfide(1+) + a primary alcohol <=> trypanothione(1+) + alkyl hydroperoxide  (intracellular)
   Genes: BMS_1694 or BMS_1695
   KEGG R08362

17. glutathione:lipid-hydroperoxide oxidoreductase (MNXR59453_i), EC 1.11.1.12
   lipid + glutathione disulfide(2-) + 2 H2O <=> alkyl hydroperoxide + 2 glutathione  (intracellular)
   Genes: MetaCyc_GJBX_698_MONOMER or MetaCyc_GJBX_824_MONOMER
   KEGG R03167

18. glutathione:hydrogen-peroxide oxidoreductase (MNXR2828_i), EC 1.11.1.9
   hydrogen peroxide + 2 glutathione <=> glutathione disulfide(2-) + 2 H2O  (intracellular)
   Genes: BMS_0720 or BMS_1633 or MetaCyc_GJBX_698_MONOMER or MetaCyc_GJBX_824_MONOMER
   KEGG R00274

19. glutathione:NADP+ oxidoreductase (MNXR2826_i), EC 1.6.4.2, 1.8.1.7
   H(+) + glutathione disulfide(2-) + NADPH <=> NADP(+) + 2 glutathione  (intracellular)
   Genes: MetaCyc_GJBX_422_MONOMER
   KEGG R00115

20. RX:glutathione R-transferase (MNXR51629_i), EC 2.5.1.18
   hexyl group + R-S-Glutathione <=> glutathione + RX  (intracellular)
   Genes: BMS_0738 or BMS_1178
   KEGG R03522

21. 2'-deoxyribonucleoside-diphosphate:tryparedoxin-disulfide 2'-oxidoreductase (MNXR18053_i), EC 1.17.4.1
   H2O + 2'-deoxyribonucleoside diphosphate + Tryparedoxin disulfide <=> ribonucleoside diphosphate + Tryparedoxin  (intracellular)
   Genes: BMS_1694 or BMS_1695
   KEGG R08363